Transport in Psychrobacter cryohalolentis
Subsystem of Psychrobacter_cryohalolentis_S24_bc20__testmultiplegenomes.RAST.fbamodel (TheMEMOLab/SalmonMicrobialGenomeAtlas_SMGA), a genome-scale metabolic model of Psychrobacter cryohalolentis. It holds 106 reactions and 120 genes.
The model file names no subsystems; reactions are grouped by the subsystem or pathway that their identifiers have in BiGG, VMH, KEGG or MetaCyc, so a group may be only a fragment of its pathway.

reaction | equation | compartment | EC | gene rule | PMID
rxn08734_c0: hydrogenase (ubiquinone-8: 2 protons) (periplasm) | 2 H+ [cytosol_0] + H2 [cytosol_0] + Ubiquinone-8 [cytosol_0] -> 2 H+ [extracellular_0] + Ubiquinol-8 [cytosol_0] | several | 1.18.99.1 | Psychrobacter_cryohalolentis_S24_bc20__testmultiplegenomes.RAST.CDS.1836 | -
rxn09295_c0: NAD(P) transhydrogenase (periplasm) | NADH [cytosol_0] + NADP [cytosol_0] + 2 H+ [extracellular_0] -> NAD [cytosol_0] + NADPH [cytosol_0] + 2 H+ [cytosol_0] | several | 1.6.1.1 | (Psychrobacter_cryohalolentis_S24_bc20__testmultiplegenomes.RAST.CDS.1476 or Psychrobacter_cryohalolentis_S24_bc20__testmultiplegenomes.RAST.CDS.610) or (Psychrobacter_cryohalolentis_S24_bc20__testmultiplegenomes.RAST.CDS.611 or Psychrobacter_cryohalolentis_S24_bc20__testmultiplegenomes.RAST.CDS.1477) or (Psychrobacter_cryohalolentis_S24_bc20__testmultiplegenomes.RAST.CDS.1475 or Psychrobacter_cryohalolentis_S24_bc20__testmultiplegenomes.RAST.CDS.609) or Psychrobacter_cryohalolentis_S24_bc20__testmultiplegenomes.RAST.CDS.1153 | -
rxn05466_c0: Ammonia transport via diffusion | NH3 [extracellular_0] <-> NH3 [cytosol_0] | several | - | Psychrobacter_cryohalolentis_S24_bc20__testmultiplegenomes.RAST.CDS.2546 | -
rxn05145_c0: phosphate transporting ATPase | H2O [cytosol_0] + ATP [cytosol_0] + Phosphate [extracellular_0] -> ADP [cytosol_0] + 2 Phosphate [cytosol_0] + H+ [cytosol_0] | several | 3.6.3.27, 3.A.1.7.-, 7.3.2.1 | Psychrobacter_cryohalolentis_S24_bc20__testmultiplegenomes.RAST.CDS.2402 or Psychrobacter_cryohalolentis_S24_bc20__testmultiplegenomes.RAST.CDS.2403 or Psychrobacter_cryohalolentis_S24_bc20__testmultiplegenomes.RAST.CDS.2405 or Psychrobacter_cryohalolentis_S24_bc20__testmultiplegenomes.RAST.CDS.2404 | -
rxn10122_c0: NADH dehydrogenase (ubiquinone-8 & 3.5 protons) | NADH [cytosol_0] + 4.5 H+ [cytosol_0] + Ubiquinone-8 [cytosol_0] -> NAD [cytosol_0] + 3.5 H+ [extracellular_0] + Ubiquinol-8 [cytosol_0] | several | 1.6.5.3 | Psychrobacter_cryohalolentis_S24_bc20__testmultiplegenomes.RAST.CDS.643 and Psychrobacter_cryohalolentis_S24_bc20__testmultiplegenomes.RAST.CDS.644 and Psychrobacter_cryohalolentis_S24_bc20__testmultiplegenomes.RAST.CDS.648 and Psychrobacter_cryohalolentis_S24_bc20__testmultiplegenomes.RAST.CDS.649 and Psychrobacter_cryohalolentis_S24_bc20__testmultiplegenomes.RAST.CDS.653 and Psychrobacter_cryohalolentis_S24_bc20__testmultiplegenomes.RAST.CDS.646 and Psychrobacter_cryohalolentis_S24_bc20__testmultiplegenomes.RAST.CDS.642 and Psychrobacter_cryohalolentis_S24_bc20__testmultiplegenomes.RAST.CDS.652 and Psychrobacter_cryohalolentis_S24_bc20__testmultiplegenomes.RAST.CDS.645 and Psychrobacter_cryohalolentis_S24_bc20__testmultiplegenomes.RAST.CDS.650 and Psychrobacter_cryohalolentis_S24_bc20__testmultiplegenomes.RAST.CDS.643 and Psychrobacter_cryohalolentis_S24_bc20__testmultiplegenomes.RAST.CDS.647 and Psychrobacter_cryohalolentis_S24_bc20__testmultiplegenomes.RAST.CDS.641 and Psychrobacter_cryohalolentis_S24_bc20__testmultiplegenomes.RAST.CDS.651 | -
rxn05602_c0: L-lactate reversible transport via proton symport | H+ [extracellular_0] + L-Lactate [extracellular_0] <-> H+ [cytosol_0] + L-Lactate [cytosol_0] | several | - | Psychrobacter_cryohalolentis_S24_bc20__testmultiplegenomes.RAST.CDS.2051 | -
rxn05312_c0: Inorganic phosphate transporter | Phosphate [cytosol_0] + H+ [cytosol_0] -> Phosphate [extracellular_0] + H+ [extracellular_0] | several | 2.A.20.-.- | Psychrobacter_cryohalolentis_S24_bc20__testmultiplegenomes.RAST.CDS.759 | -
rxn09003_c0: Nitrate reductase (Menaquinol-8) (periplasm) | 2 H+ [cytosol_0] + Nitrate [cytosol_0] + Menaquinol 8 [cytosol_0] -> H2O [cytosol_0] + 2 H+ [extracellular_0] + Nitrite [cytosol_0] + Menaquinone 8 [cytosol_0] | several | - | Psychrobacter_cryohalolentis_S24_bc20__testmultiplegenomes.RAST.CDS.1456 or (Psychrobacter_cryohalolentis_S24_bc20__testmultiplegenomes.RAST.CDS.1452 or Psychrobacter_cryohalolentis_S24_bc20__testmultiplegenomes.RAST.CDS.1455) | -
rxn09001_c0: Nitrate reductase (Ubiquinol-8) (periplasm) | 2 H+ [cytosol_0] + Nitrate [cytosol_0] + Ubiquinol-8 [cytosol_0] -> H2O [cytosol_0] + 2 H+ [extracellular_0] + Nitrite [cytosol_0] + Ubiquinone-8 [cytosol_0] | several | 1.7.99.4 | Psychrobacter_cryohalolentis_S24_bc20__testmultiplegenomes.RAST.CDS.1456 | -
rxn05651_c0: sulfate transport in via proton symport | Sulfate [extracellular_0] + H+ [extracellular_0] <-> Sulfate [cytosol_0] + H+ [cytosol_0] | several | 2.A.53.-.- | Psychrobacter_cryohalolentis_S24_bc20__testmultiplegenomes.RAST.CDS.2543 | -
rxn05468_c0: O2 transport via diffusion | O2 [extracellular_0] -> O2 [cytosol_0] | several | - | unknown gene | -
rxn14427_c0: Nitrate reductase cytochrome-c type (2 protons translocated) | 3 H+ [extracellular_0] + Nitrate [cytosol_0] + Cytochrome-C-red [cytosol_0] -> H2O [cytosol_0] + Nitrite [cytosol_0] + Cytochrome-C-ox [cytosol_0] | several | - | Psychrobacter_cryohalolentis_S24_bc20__testmultiplegenomes.RAST.CDS.1451 or Psychrobacter_cryohalolentis_S24_bc20__testmultiplegenomes.RAST.CDS.1456 or (Psychrobacter_cryohalolentis_S24_bc20__testmultiplegenomes.RAST.CDS.1455 or Psychrobacter_cryohalolentis_S24_bc20__testmultiplegenomes.RAST.CDS.1452) | -
rxn05467_c0: CO2 transporter via diffusion | CO2 [extracellular_0] <-> CO2 [cytosol_0] | several | - | unknown gene | -
rxn10471_c0: Methane Transport | Methane [extracellular_0] <-> Methane [cytosol_0] | several | - | unknown gene | -
rxn05209_c0: Proton sodium antiport | 2 H+ [cytosol_0] + Na+ [extracellular_0] <-> 2 H+ [extracellular_0] + Na+ [cytosol_0] | several | - | Psychrobacter_cryohalolentis_S24_bc20__testmultiplegenomes.RAST.CDS.781 or Psychrobacter_cryohalolentis_S24_bc20__testmultiplegenomes.RAST.CDS.843 or Psychrobacter_cryohalolentis_S24_bc20__testmultiplegenomes.RAST.CDS.96 or ((Psychrobacter_cryohalolentis_S24_bc20__testmultiplegenomes.RAST.CDS.972 or Psychrobacter_cryohalolentis_S24_bc20__testmultiplegenomes.RAST.CDS.896) and (Psychrobacter_cryohalolentis_S24_bc20__testmultiplegenomes.RAST.CDS.1190 or Psychrobacter_cryohalolentis_S24_bc20__testmultiplegenomes.RAST.CDS.165)) or (Psychrobacter_cryohalolentis_S24_bc20__testmultiplegenomes.RAST.CDS.1190 or Psychrobacter_cryohalolentis_S24_bc20__testmultiplegenomes.RAST.CDS.165) or Psychrobacter_cryohalolentis_S24_bc20__testmultiplegenomes.RAST.CDS.2577 or (Psychrobacter_cryohalolentis_S24_bc20__testmultiplegenomes.RAST.CDS.2299 or Psychrobacter_cryohalolentis_S24_bc20__testmultiplegenomes.RAST.CDS.2298) or Psychrobacter_cryohalolentis_S24_bc20__testmultiplegenomes.RAST.CDS.2286 or Psychrobacter_cryohalolentis_S24_bc20__testmultiplegenomes.RAST.CDS.2288 or Psychrobacter_cryohalolentis_S24_bc20__testmultiplegenomes.RAST.CDS.2285 or Psychrobacter_cryohalolentis_S24_bc20__testmultiplegenomes.RAST.CDS.2287 or Psychrobacter_cryohalolentis_S24_bc20__testmultiplegenomes.RAST.CDS.2555 | -
rxn08691_c0: hydrogen transport via diffusion (extracellular to periplasm) | H2 [cytosol_0] <-> H2 [extracellular_0] | several | - | unknown gene | -
rxn05319_c0: H2Ot5 | H2O [extracellular_0] <-> H2O [cytosol_0] | several | - | unknown gene | -
rxn05226_c0: D glucose transport via PEP Pyr PTS | Phosphoenolpyruvate [cytosol_0] + D-Glucose [extracellular_0] -> Pyruvate [cytosol_0] + D-glucose-6-phosphate [cytosol_0] | several | - | unknown gene | -
rxn05156_c0: ornithine transport via ABC system | H2O [cytosol_0] + ATP [cytosol_0] + Ornithine [extracellular_0] -> ADP [cytosol_0] + Phosphate [cytosol_0] + Ornithine [cytosol_0] + H+ [cytosol_0] | several | 3.6.3.21 | Psychrobacter_cryohalolentis_S24_bc20__testmultiplegenomes.RAST.CDS.359 | -
rxn05614_c0: L-methionine R-oxide transport via ABC system | H2O [cytosol_0] + ATP [cytosol_0] + L-methionine R-oxide [extracellular_0] -> ADP [cytosol_0] + Phosphate [cytosol_0] + H+ [cytosol_0] + L-methionine R-oxide [cytosol_0] | several | - | Psychrobacter_cryohalolentis_S24_bc20__testmultiplegenomes.RAST.CDS.2281 and Psychrobacter_cryohalolentis_S24_bc20__testmultiplegenomes.RAST.CDS.2282 | -
rxn10344_c0: Lead (Pb+2) ABC transporter | H2O [cytosol_0] + ATP [cytosol_0] + Pb [cytosol_0] -> ADP [cytosol_0] + Phosphate [cytosol_0] + H+ [cytosol_0] + Pb [extracellular_0] | several | - | Psychrobacter_cryohalolentis_S24_bc20__testmultiplegenomes.RAST.CDS.2683 or Psychrobacter_cryohalolentis_S24_bc20__testmultiplegenomes.RAST.CDS.2031 or Psychrobacter_cryohalolentis_S24_bc20__testmultiplegenomes.RAST.CDS.2701 or Psychrobacter_cryohalolentis_S24_bc20__testmultiplegenomes.RAST.CDS.1926 or Psychrobacter_cryohalolentis_S24_bc20__testmultiplegenomes.RAST.CDS.2030 | -
rxn11268_c0: phosphate ABC transporter permease protein | PPi [cytosol_0] + H+ [cytosol_0] -> PPi [extracellular_0] + H+ [extracellular_0] | several | - | Psychrobacter_cryohalolentis_S24_bc20__testmultiplegenomes.RAST.CDS.759 | -
rxn05516_c0: Cadmium translocating P type ATPase | H2O [cytosol_0] + ATP [cytosol_0] + Cd2+ [cytosol_0] -> ADP [cytosol_0] + Phosphate [cytosol_0] + H+ [cytosol_0] + Cd2+ [extracellular_0] | several | 3.6.3.3, 3.6.3.46, 3.A.3.-.- | Psychrobacter_cryohalolentis_S24_bc20__testmultiplegenomes.RAST.CDS.2030 or Psychrobacter_cryohalolentis_S24_bc20__testmultiplegenomes.RAST.CDS.2701 or Psychrobacter_cryohalolentis_S24_bc20__testmultiplegenomes.RAST.CDS.2031 or Psychrobacter_cryohalolentis_S24_bc20__testmultiplegenomes.RAST.CDS.1926 or Psychrobacter_cryohalolentis_S24_bc20__testmultiplegenomes.RAST.CDS.2683 | -
rxn05517_c0: cadminum transport out via antiport | H+ [extracellular_0] + K+ [extracellular_0] + Cd2+ [cytosol_0] <-> H+ [cytosol_0] + K+ [cytosol_0] + Cd2+ [extracellular_0] | several | - | Psychrobacter_cryohalolentis_S24_bc20__testmultiplegenomes.RAST.CDS.2664 | -
rxn08192_c0: Cob(1)alamin transport via ABC system (periplasm) | H2O [cytosol_0] + ATP [cytosol_0] + Cbl [extracellular_0] -> ADP [cytosol_0] + Phosphate [cytosol_0] + H+ [cytosol_0] + Cbl [cytosol_0] | several | 3.6.3.33 | Psychrobacter_cryohalolentis_S24_bc20__testmultiplegenomes.RAST.CDS.1572 | -
rxn08608_c0: Glucose dehydrogenase (ubiquinone-8 as acceptor) (periplasm) | H2O [cytosol_0] + D-Glucose [cytosol_0] + Ubiquinone-8 [extracellular_0] -> H+ [cytosol_0] + GLCN [cytosol_0] + Ubiquinol-8 [extracellular_0] | several | - | Psychrobacter_cryohalolentis_S24_bc20__testmultiplegenomes.RAST.CDS.1281 | -
rxn05157_c0: Urea-ABC transport | H2O [cytosol_0] + ATP [cytosol_0] + Urea [extracellular_0] -> ADP [cytosol_0] + Phosphate [cytosol_0] + H+ [cytosol_0] + Urea [cytosol_0] | several | - | Psychrobacter_cryohalolentis_S24_bc20__testmultiplegenomes.RAST.CDS.1018 or Psychrobacter_cryohalolentis_S24_bc20__testmultiplegenomes.RAST.CDS.1020 or Psychrobacter_cryohalolentis_S24_bc20__testmultiplegenomes.RAST.CDS.1017 or Psychrobacter_cryohalolentis_S24_bc20__testmultiplegenomes.RAST.CDS.1016 or Psychrobacter_cryohalolentis_S24_bc20__testmultiplegenomes.RAST.CDS.1019 | -
rxn05514_c0: calcium transport in/out via proton antiporter | Ca2+ [cytosol_0] + H+ [extracellular_0] <-> Ca2+ [extracellular_0] + H+ [cytosol_0] | several | 2.A.19.-.- | Psychrobacter_cryohalolentis_S24_bc20__testmultiplegenomes.RAST.CDS.190 | -
rxn05539_c0: oligopeptide transporting ATPase | H2O [cytosol_0] + ATP [cytosol_0] + Cys-Gly [extracellular_0] -> ADP [cytosol_0] + Phosphate [cytosol_0] + H+ [cytosol_0] + Cys-Gly [cytosol_0] | several | 3.6.3.23, 3.A.1.5.- | Psychrobacter_cryohalolentis_S24_bc20__testmultiplegenomes.RAST.CDS.829 or Psychrobacter_cryohalolentis_S24_bc20__testmultiplegenomes.RAST.CDS.827 or Psychrobacter_cryohalolentis_S24_bc20__testmultiplegenomes.RAST.CDS.831 or Psychrobacter_cryohalolentis_S24_bc20__testmultiplegenomes.RAST.CDS.830 or Psychrobacter_cryohalolentis_S24_bc20__testmultiplegenomes.RAST.CDS.828 | -
rxn12405_c0: transport of (r)-3-hydroxybutanoate [extraorganism-cytosol](passive) | (R)-3-Hydroxybutanoate [extracellular_0] <-> (R)-3-Hydroxybutanoate [cytosol_0] | several | - | Psychrobacter_cryohalolentis_S24_bc20__testmultiplegenomes.RAST.CDS.1738 | -
rxn05174_c0: nickel transport via ABC system | H2O [cytosol_0] + ATP [cytosol_0] + Ni2+ [extracellular_0] -> ADP [cytosol_0] + Phosphate [cytosol_0] + H+ [cytosol_0] + Ni2+ [cytosol_0] | several | 3.6.3.24, 7.2.2.i | Psychrobacter_cryohalolentis_S24_bc20__testmultiplegenomes.RAST.CDS.1554 | -
rxn08995_c0: NMN permease (periplasm) | Nicotinamide ribonucleotide [extracellular_0] <-> Nicotinamide ribonucleotide [cytosol_0] | several | - | Psychrobacter_cryohalolentis_S24_bc20__testmultiplegenomes.RAST.CDS.2235 or Psychrobacter_cryohalolentis_S24_bc20__testmultiplegenomes.RAST.CDS.1538 | -
rxn05219_c0: nonpolar amino acid transporting ATPase | H2O [cytosol_0] + ATP [cytosol_0] + L-Methionine [extracellular_0] -> ADP [cytosol_0] + Phosphate [cytosol_0] + L-Methionine [cytosol_0] + H+ [cytosol_0] | several | 3.6.3.22 | (Psychrobacter_cryohalolentis_S24_bc20__testmultiplegenomes.RAST.CDS.2281 and Psychrobacter_cryohalolentis_S24_bc20__testmultiplegenomes.RAST.CDS.2282) or Psychrobacter_cryohalolentis_S24_bc20__testmultiplegenomes.RAST.CDS.2280 | -
rxn09672_c0: L-methionine reversible transport via proton symport | H+ [extracellular_0] + L-Methionine [extracellular_0] <-> L-Methionine [cytosol_0] + H+ [cytosol_0] | several | - | unknown gene | -
rxn05164_c0: ATP phosphohydrolase polar amino acid importing | H2O [cytosol_0] + ATP [cytosol_0] + L-Histidine [extracellular_0] -> ADP [cytosol_0] + Phosphate [cytosol_0] + H+ [cytosol_0] + L-Histidine [cytosol_0] | several | 3.6.3.21 | Psychrobacter_cryohalolentis_S24_bc20__testmultiplegenomes.RAST.CDS.359 or (Psychrobacter_cryohalolentis_S24_bc20__testmultiplegenomes.RAST.CDS.1204 or Psychrobacter_cryohalolentis_S24_bc20__testmultiplegenomes.RAST.CDS.1203) or (Psychrobacter_cryohalolentis_S24_bc20__testmultiplegenomes.RAST.CDS.1204 or Psychrobacter_cryohalolentis_S24_bc20__testmultiplegenomes.RAST.CDS.1203) or Psychrobacter_cryohalolentis_S24_bc20__testmultiplegenomes.RAST.CDS.1205 | -
rxn05299_c0: HISt2 | H+ [extracellular_0] + L-Histidine [extracellular_0] <-> H+ [cytosol_0] + L-Histidine [cytosol_0] | several | - | unknown gene | -
rxn08262_c0: L-carnitine outward transport (H+ antiport) | H+ [extracellular_0] + Carnitine [extracellular_0] <-> H+ [cytosol_0] + Carnitine [cytosol_0] | several | - | Psychrobacter_cryohalolentis_S24_bc20__testmultiplegenomes.RAST.CDS.1971 | -
rxn05188_c0: ferrichrome transport via ABC system | H2O [cytosol_0] + ATP [cytosol_0] + Ferrichrome [extracellular_0] -> ADP [cytosol_0] + Phosphate [cytosol_0] + H+ [cytosol_0] + Ferrichrome [cytosol_0] | several | - | Psychrobacter_cryohalolentis_S24_bc20__testmultiplegenomes.RAST.CDS.1415 or Psychrobacter_cryohalolentis_S24_bc20__testmultiplegenomes.RAST.CDS.1416 or Psychrobacter_cryohalolentis_S24_bc20__testmultiplegenomes.RAST.CDS.1414 or Psychrobacter_cryohalolentis_S24_bc20__testmultiplegenomes.RAST.CDS.1413 | -
rxn05183_c0: D methionine transport via ABC system | H2O [cytosol_0] + ATP [cytosol_0] + D-Methionine [extracellular_0] -> ADP [cytosol_0] + Phosphate [cytosol_0] + H+ [cytosol_0] + D-Methionine [cytosol_0] | several | 7.4.2.j | Psychrobacter_cryohalolentis_S24_bc20__testmultiplegenomes.RAST.CDS.2282 and Psychrobacter_cryohalolentis_S24_bc20__testmultiplegenomes.RAST.CDS.2281 | -
rxn05217_c0: Aspartate-H+ symport | L-Aspartate [extracellular_0] + H+ [extracellular_0] <-> L-Aspartate [cytosol_0] + H+ [cytosol_0] | several | - | Psychrobacter_cryohalolentis_S24_bc20__testmultiplegenomes.RAST.CDS.2296 | -
rxn05496_c0: L-alanine transport in via proton symport | L-Alanine [extracellular_0] + H+ [extracellular_0] <-> L-Alanine [cytosol_0] + H+ [cytosol_0] | several | - | Psychrobacter_cryohalolentis_S24_bc20__testmultiplegenomes.RAST.CDS.2438 | -
rxn05163_c0: putrescine transport via ABC system | H2O [cytosol_0] + ATP [cytosol_0] + Putrescine [extracellular_0] -> ADP [cytosol_0] + Phosphate [cytosol_0] + H+ [cytosol_0] + Putrescine [cytosol_0] | several | 3.6.3.31 | Psychrobacter_cryohalolentis_S24_bc20__testmultiplegenomes.RAST.CDS.262 or Psychrobacter_cryohalolentis_S24_bc20__testmultiplegenomes.RAST.CDS.2343 or Psychrobacter_cryohalolentis_S24_bc20__testmultiplegenomes.RAST.CDS.264 or Psychrobacter_cryohalolentis_S24_bc20__testmultiplegenomes.RAST.CDS.263 | -
rxn05687_c0: Transport of putrescine extracellular | Putrescine [extracellular_0] + H+ [extracellular_0] <-> H+ [cytosol_0] + Putrescine [cytosol_0] | several | - | unknown gene | -
rxn05682_c0: allantoin transport in via proton symport | H+ [extracellular_0] + Allantoin [extracellular_0] <-> H+ [cytosol_0] + Allantoin [cytosol_0] | several | - | Psychrobacter_cryohalolentis_S24_bc20__testmultiplegenomes.RAST.CDS.2084 or Psychrobacter_cryohalolentis_S24_bc20__testmultiplegenomes.RAST.CDS.445 | -
rxn05148_c0: Heme transport via ABC system | H2O [cytosol_0] + ATP [cytosol_0] + Heme [extracellular_0] -> ADP [cytosol_0] + Phosphate [cytosol_0] + Heme [cytosol_0] + H+ [cytosol_0] | several | - | Psychrobacter_cryohalolentis_S24_bc20__testmultiplegenomes.RAST.CDS.2287 or Psychrobacter_cryohalolentis_S24_bc20__testmultiplegenomes.RAST.CDS.2286 or Psychrobacter_cryohalolentis_S24_bc20__testmultiplegenomes.RAST.CDS.2288 or Psychrobacter_cryohalolentis_S24_bc20__testmultiplegenomes.RAST.CDS.2285 | -
rxn05494_c0: D alanine transport via proton symport | H+ [extracellular_0] + D-Alanine [extracellular_0] <-> H+ [cytosol_0] + D-Alanine [cytosol_0] | several | 2.A.3.1.- | Psychrobacter_cryohalolentis_S24_bc20__testmultiplegenomes.RAST.CDS.2438 | -
rxn05527_c0: cytosine transport in via proton symport | H+ [extracellular_0] + Cytosine [extracellular_0] <-> H+ [cytosol_0] + Cytosine [cytosol_0] | several | - | Psychrobacter_cryohalolentis_S24_bc20__testmultiplegenomes.RAST.CDS.2084 or Psychrobacter_cryohalolentis_S24_bc20__testmultiplegenomes.RAST.CDS.445 | -
rxn05152_c0: ATP phosphohydrolase polar amino acid importing | H2O [cytosol_0] + ATP [cytosol_0] + L-Aspartate [extracellular_0] -> ADP [cytosol_0] + Phosphate [cytosol_0] + L-Aspartate [cytosol_0] + H+ [cytosol_0] | several | 3.6.3.21 | Psychrobacter_cryohalolentis_S24_bc20__testmultiplegenomes.RAST.CDS.373 or Psychrobacter_cryohalolentis_S24_bc20__testmultiplegenomes.RAST.CDS.371 or Psychrobacter_cryohalolentis_S24_bc20__testmultiplegenomes.RAST.CDS.372 or Psychrobacter_cryohalolentis_S24_bc20__testmultiplegenomes.RAST.CDS.370 | -
rxn09657_c0: Thiamine transporter | H+ [extracellular_0] + Thiamin [extracellular_0] <-> H+ [cytosol_0] + Thiamin [cytosol_0] | several | - | Psychrobacter_cryohalolentis_S24_bc20__testmultiplegenomes.RAST.CDS.2084 or Psychrobacter_cryohalolentis_S24_bc20__testmultiplegenomes.RAST.CDS.445 | -
rxn05484_c0: acetoacetate transport via proton symport | H+ [extracellular_0] + Acetoacetate [extracellular_0] <-> H+ [cytosol_0] + Acetoacetate [cytosol_0] | several | - | Psychrobacter_cryohalolentis_S24_bc20__testmultiplegenomes.RAST.CDS.964 | -
rxn05683_c0: Butyrate transport via proton symport reversible | H+ [extracellular_0] + Butyrate [extracellular_0] <-> H+ [cytosol_0] + Butyrate [cytosol_0] | several | - | Psychrobacter_cryohalolentis_S24_bc20__testmultiplegenomes.RAST.CDS.964 | -
rxn05215_c0: Alanine Sodium symporter | L-Alanine [extracellular_0] + Na+ [extracellular_0] -> L-Alanine [cytosol_0] + Na+ [cytosol_0] | several | - | Psychrobacter_cryohalolentis_S24_bc20__testmultiplegenomes.RAST.CDS.2438 | -
rxn05153_c0: sulfate transporting ATPase | H2O [cytosol_0] + ATP [cytosol_0] + Sulfate [extracellular_0] -> ADP [cytosol_0] + Phosphate [cytosol_0] + Sulfate [cytosol_0] + H+ [cytosol_0] | several | 3.6.3.25 | Psychrobacter_cryohalolentis_S24_bc20__testmultiplegenomes.RAST.CDS.1510 and Psychrobacter_cryohalolentis_S24_bc20__testmultiplegenomes.RAST.CDS.1513 and Psychrobacter_cryohalolentis_S24_bc20__testmultiplegenomes.RAST.CDS.1512 and (Psychrobacter_cryohalolentis_S24_bc20__testmultiplegenomes.RAST.CDS.1514 or Psychrobacter_cryohalolentis_S24_bc20__testmultiplegenomes.RAST.CDS.1516) | -
rxn05195_c0: ATP phosphohydrolase ferric ion transporting | H2O [cytosol_0] + ATP [cytosol_0] + fe3 [extracellular_0] -> ADP [cytosol_0] + Phosphate [cytosol_0] + H+ [cytosol_0] + fe3 [cytosol_0] | several | 3.6.3.30, 7.2.2.e | unknown gene | -
rxn05579_c0: Glycine betaine transport via proton symport reversible | H+ [extracellular_0] + BET [extracellular_0] <-> H+ [cytosol_0] + BET [cytosol_0] | several | 2.A.1.6.- | Psychrobacter_cryohalolentis_S24_bc20__testmultiplegenomes.RAST.CDS.1971 | -
rxn08241_c0: cobalt (Co+2) transport via diffusion (extracellular to periplasm) | Co2+ [cytosol_0] <-> Co2+ [extracellular_0] | several | - | Psychrobacter_cryohalolentis_S24_bc20__testmultiplegenomes.RAST.CDS.707 | -
rxn05613_c0: L-methionine S-oxide transport via ABC system | H2O [cytosol_0] + ATP [cytosol_0] + L-Methionine S-oxide [extracellular_0] -> ADP [cytosol_0] + Phosphate [cytosol_0] + H+ [cytosol_0] + L-Methionine S-oxide [cytosol_0] | several | - | Psychrobacter_cryohalolentis_S24_bc20__testmultiplegenomes.RAST.CDS.2281 and Psychrobacter_cryohalolentis_S24_bc20__testmultiplegenomes.RAST.CDS.2282 | -
rxn08715_c0: Mercury (Hg+2) ABC transporter (periplasm) | H2O [cytosol_0] + ATP [cytosol_0] + Hg2+ [cytosol_0] -> ADP [cytosol_0] + Phosphate [cytosol_0] + H+ [cytosol_0] + Hg2+ [extracellular_0] | several | - | Psychrobacter_cryohalolentis_S24_bc20__testmultiplegenomes.RAST.CDS.2683 or Psychrobacter_cryohalolentis_S24_bc20__testmultiplegenomes.RAST.CDS.2701 or Psychrobacter_cryohalolentis_S24_bc20__testmultiplegenomes.RAST.CDS.2031 or Psychrobacter_cryohalolentis_S24_bc20__testmultiplegenomes.RAST.CDS.1926 or Psychrobacter_cryohalolentis_S24_bc20__testmultiplegenomes.RAST.CDS.2030 | -
rxn05176_c0: thiosulfate transport via ABC system | H2O [cytosol_0] + ATP [cytosol_0] + H2S2O3 [extracellular_0] -> ADP [cytosol_0] + Phosphate [cytosol_0] + H+ [cytosol_0] + H2S2O3 [cytosol_0] | several | 3.6.3.25, 7.3.2.d | Psychrobacter_cryohalolentis_S24_bc20__testmultiplegenomes.RAST.CDS.1510 or (Psychrobacter_cryohalolentis_S24_bc20__testmultiplegenomes.RAST.CDS.1514 or Psychrobacter_cryohalolentis_S24_bc20__testmultiplegenomes.RAST.CDS.1516) | -
rxn08213_c0: choline transport via proton symport (periplasm) | H+ [extracellular_0] + Choline [extracellular_0] <-> H+ [cytosol_0] + Choline [cytosol_0] | several | - | (Psychrobacter_cryohalolentis_S24_bc20__testmultiplegenomes.RAST.CDS.950 or Psychrobacter_cryohalolentis_S24_bc20__testmultiplegenomes.RAST.CDS.1194 or Psychrobacter_cryohalolentis_S24_bc20__testmultiplegenomes.RAST.CDS.920 or Psychrobacter_cryohalolentis_S24_bc20__testmultiplegenomes.RAST.CDS.921) or Psychrobacter_cryohalolentis_S24_bc20__testmultiplegenomes.RAST.CDS.1971 | -
rxn05197_c0: Uracil permease | H+ [extracellular_0] + Uracil [extracellular_0] <-> H+ [cytosol_0] + Uracil [cytosol_0] | several | 2.A.40.-.- | (Psychrobacter_cryohalolentis_S24_bc20__testmultiplegenomes.RAST.CDS.445 or Psychrobacter_cryohalolentis_S24_bc20__testmultiplegenomes.RAST.CDS.2084) or Psychrobacter_cryohalolentis_S24_bc20__testmultiplegenomes.RAST.CDS.1327 | -
rxn10570_c0: Methanol diffusion | Methanol [extracellular_0] <-> Methanol [cytosol_0] | several | - | unknown gene | -
rxn05206_c0: Potassium uptake | K+ [extracellular_0] <-> K+ [cytosol_0] | several | 1.A.1.-.- | Psychrobacter_cryohalolentis_S24_bc20__testmultiplegenomes.RAST.CDS.841 or Psychrobacter_cryohalolentis_S24_bc20__testmultiplegenomes.RAST.CDS.2602 or Psychrobacter_cryohalolentis_S24_bc20__testmultiplegenomes.RAST.CDS.1571 or Psychrobacter_cryohalolentis_S24_bc20__testmultiplegenomes.RAST.CDS.1121 | -
rxn05659_c0: thymine transport in/out via proton symport | H+ [extracellular_0] + Thymine [extracellular_0] <-> H+ [cytosol_0] + Thymine [cytosol_0] | several | - | Psychrobacter_cryohalolentis_S24_bc20__testmultiplegenomes.RAST.CDS.1327 | -
rxn10415_c0: L-cystine transport via ABC system | H2O [cytosol_0] + ATP [cytosol_0] + L-Cystine [extracellular_0] <-> ADP [cytosol_0] + Phosphate [cytosol_0] + H+ [cytosol_0] + L-Cystine [cytosol_0] | several | 3.A.1.3.- | Psychrobacter_cryohalolentis_S24_bc20__testmultiplegenomes.RAST.CDS.2092 or Psychrobacter_cryohalolentis_S24_bc20__testmultiplegenomes.RAST.CDS.2093 or Psychrobacter_cryohalolentis_S24_bc20__testmultiplegenomes.RAST.CDS.2094 | -
rxn08098_c0: D-alanyl-D-alanine (DalaDala) transport via ABC system (periplasm) | H2O [cytosol_0] + ATP [cytosol_0] + Ala-Ala [extracellular_0] -> ADP [cytosol_0] + Phosphate [cytosol_0] + H+ [cytosol_0] + Ala-Ala [cytosol_0] | several | 3.6.3.23 | Psychrobacter_cryohalolentis_S24_bc20__testmultiplegenomes.RAST.CDS.829 or Psychrobacter_cryohalolentis_S24_bc20__testmultiplegenomes.RAST.CDS.827 or Psychrobacter_cryohalolentis_S24_bc20__testmultiplegenomes.RAST.CDS.831 or Psychrobacter_cryohalolentis_S24_bc20__testmultiplegenomes.RAST.CDS.830 or Psychrobacter_cryohalolentis_S24_bc20__testmultiplegenomes.RAST.CDS.828 | -
rxn05310_c0: Nicotinate transport Plasma membrane | Niacin [extracellular_0] <-> Niacin [cytosol_0] | several | - | unknown gene | -
rxn05244_c0: Branched chain amino acid:H+ symporter (Isoleucine) | L-Isoleucine [extracellular_0] + H+ [extracellular_0] <-> H+ [cytosol_0] + L-Isoleucine [cytosol_0] | several | - | unknown gene | -
rxn05663_c0: L-tryptophan transport in via proton symport | H+ [extracellular_0] + L-Tryptophan [extracellular_0] <-> L-Tryptophan [cytosol_0] + H+ [cytosol_0] | several | 2.A.3.1.- | unknown gene | -
rxn05582_c0: glycine transport in/out via proton symport | H+ [extracellular_0] + Glycine [extracellular_0] <-> Glycine [cytosol_0] + H+ [cytosol_0] | several | 2.A.3.1.- | unknown gene | -
rxn05301_c0: TYRt6 | H+ [extracellular_0] + L-Tyrosine [extracellular_0] <-> L-Tyrosine [cytosol_0] + H+ [cytosol_0] | several | 2.A.3.1.- | unknown gene | -
rxn05307_c0: SERt2 | L-Serine [extracellular_0] + H+ [extracellular_0] <-> H+ [cytosol_0] + L-Serine [cytosol_0] | several | 2.A.42.-.- | unknown gene | -
rxn05308_c0: Pantothenate reversible transport via proton symport | H+ [extracellular_0] + PAN [extracellular_0] <-> PAN [cytosol_0] + H+ [cytosol_0] | several | - | unknown gene | -
rxn05300_c0: THRt2 | H+ [extracellular_0] + L-Threonine [extracellular_0] <-> L-Threonine [cytosol_0] + H+ [cytosol_0] | several | - | unknown gene | -
rxn05645_c0: riboflavin transport in via proton symport | H+ [extracellular_0] + Riboflavin [extracellular_0] <-> Riboflavin [cytosol_0] + H+ [cytosol_0] | several | - | unknown gene | -
rxn05306_c0: PHEt6 | H+ [extracellular_0] + L-Phenylalanine [extracellular_0] <-> L-Phenylalanine [cytosol_0] + H+ [cytosol_0] | several | 2.A.3.1.- | unknown gene | -
rxn05243_c0: Branched chain amino acid:H+ symporter (Leucine) | H+ [extracellular_0] + L-Leucine [extracellular_0] <-> L-Leucine [cytosol_0] + H+ [cytosol_0] | several | - | unknown gene | -
rxn05508_c0: L-asparagine transport in via proton symport | H+ [extracellular_0] + L-Asparagine [extracellular_0] <-> L-Asparagine [cytosol_0] + H+ [cytosol_0] | several | - | unknown gene | -
rxn05255_c0: folate transport via proton simport | H+ [extracellular_0] + Folate [extracellular_0] <-> H+ [cytosol_0] + Folate [cytosol_0] | several | - | unknown gene | -
rxn12666_c0: Pyridoxal transport | Pyridoxal [extracellular_0] <-> Pyridoxal [cytosol_0] | several | - | unknown gene | -
rxn09693_c0: Biotin uptake | H+ [extracellular_0] + BIOT [extracellular_0] <-> BIOT [cytosol_0] + H+ [cytosol_0] | several | - | unknown gene | -
rxn05303_c0: ARGt2 | H+ [extracellular_0] + L-Arginine [extracellular_0] <-> L-Arginine [cytosol_0] + H+ [cytosol_0] | several | - | unknown gene | -
rxn09690_c0: L-cysteine reversible transport via proton symport | L-Cysteine [extracellular_0] + H+ [extracellular_0] <-> H+ [cytosol_0] + L-Cysteine [cytosol_0] | several | - | unknown gene | -
rxn09696_c0: S adenosylmethionine permease SAM3 | S-Adenosyl-L-methionine [extracellular_0] + H+ [extracellular_0] <-> H+ [cytosol_0] + S-Adenosyl-L-methionine [cytosol_0] | several | - | unknown gene | -
rxn05669_c0: L-valine transport in via proton symport | L-Valine [extracellular_0] + H+ [extracellular_0] <-> L-Valine [cytosol_0] + H+ [cytosol_0] | several | - | unknown gene | -
rxn09678_c0: L-glutamine reversible transport via proton symport | L-Glutamine [extracellular_0] + H+ [extracellular_0] <-> H+ [cytosol_0] + L-Glutamine [cytosol_0] | several | - | unknown gene | -
rxn10163_c0: Tetradecanoate transport via proton symport | H+ [extracellular_0] + Myristic acid [extracellular_0] -> H+ [cytosol_0] + Myristic acid [cytosol_0] | several | - | unknown gene | -
rxn07917_c0: 1,2 diacylglycerol transport via flipping (periplasm to cytoplasm, n-C18:0) | 1,2-Diacyl-sn-glycerol dioctadecanoyl [extracellular_0] -> 1,2-Diacyl-sn-glycerol dioctadecanoyl [cytosol_0] | several | - | unknown gene | -
rxn08233_c0: Chlorideproton antiport | 2 Cl- [extracellular_0] + H+ [cytosol_0] -> 2 Cl- [cytosol_0] + H+ [extracellular_0] | several | - | unknown gene | -
rxn05618_c0: manganese transport in via proton symport | H+ [extracellular_0] + Mn2+ [extracellular_0] -> Mn2+ [cytosol_0] + H+ [cytosol_0] | several | 2.A.55.-.- | unknown gene | -
rxn05528_c0: Copper transporting ATPase | H2O [cytosol_0] + ATP [cytosol_0] + Cu2+ [cytosol_0] -> ADP [cytosol_0] + Phosphate [cytosol_0] + Cu2+ [extracellular_0] + H+ [cytosol_0] | several | 3.6.3.-, 3.6.3.4, 3.A.3.-.- | Psychrobacter_cryohalolentis_S24_bc20__testmultiplegenomes.RAST.CDS.2030 or Psychrobacter_cryohalolentis_S24_bc20__testmultiplegenomes.RAST.CDS.1786 or Psychrobacter_cryohalolentis_S24_bc20__testmultiplegenomes.RAST.CDS.1926 or Psychrobacter_cryohalolentis_S24_bc20__testmultiplegenomes.RAST.CDS.2701 or Psychrobacter_cryohalolentis_S24_bc20__testmultiplegenomes.RAST.CDS.2031 or Psychrobacter_cryohalolentis_S24_bc20__testmultiplegenomes.RAST.CDS.2683 | -
rxn10481_c0: Copper transport via ABC system | H2O [cytosol_0] + ATP [cytosol_0] + Cu2+ [extracellular_0] -> ADP [cytosol_0] + Phosphate [cytosol_0] + Cu2+ [cytosol_0] + H+ [cytosol_0] | several | - | Psychrobacter_cryohalolentis_S24_bc20__testmultiplegenomes.RAST.CDS.1926 or Psychrobacter_cryohalolentis_S24_bc20__testmultiplegenomes.RAST.CDS.2701 or Psychrobacter_cryohalolentis_S24_bc20__testmultiplegenomes.RAST.CDS.2031 or Psychrobacter_cryohalolentis_S24_bc20__testmultiplegenomes.RAST.CDS.2030 or Psychrobacter_cryohalolentis_S24_bc20__testmultiplegenomes.RAST.CDS.1786 or Psychrobacter_cryohalolentis_S24_bc20__testmultiplegenomes.RAST.CDS.2683 | -
rxn05221_c0: Na plus Proline L symporter | L-Proline [extracellular_0] + Na+ [extracellular_0] <-> L-Proline [cytosol_0] + Na+ [cytosol_0] | several | - | Psychrobacter_cryohalolentis_S24_bc20__testmultiplegenomes.RAST.CDS.1719 | -
rxn05638_c0: L-proline transport in via proton symport | H+ [cytosol_0] + L-Proline [cytosol_0] -> L-Proline [extracellular_0] + H+ [extracellular_0] | several | - | unknown gene | -
rxn05165_c0: nonpolar amino acid transporting ATPase | H2O [cytosol_0] + ATP [cytosol_0] + L-Proline [extracellular_0] -> ADP [cytosol_0] + Phosphate [cytosol_0] + H+ [cytosol_0] + L-Proline [cytosol_0] | several | 3.6.3.22 | (Psychrobacter_cryohalolentis_S24_bc20__testmultiplegenomes.RAST.CDS.1204 or Psychrobacter_cryohalolentis_S24_bc20__testmultiplegenomes.RAST.CDS.1203) or (Psychrobacter_cryohalolentis_S24_bc20__testmultiplegenomes.RAST.CDS.1203 or Psychrobacter_cryohalolentis_S24_bc20__testmultiplegenomes.RAST.CDS.1204) or Psychrobacter_cryohalolentis_S24_bc20__testmultiplegenomes.RAST.CDS.1205 | -
rxn05298_c0: Na plus glutamate symport | L-Glutamate [extracellular_0] + Na+ [extracellular_0] <-> L-Glutamate [cytosol_0] + Na+ [cytosol_0] | several | - | Psychrobacter_cryohalolentis_S24_bc20__testmultiplegenomes.RAST.CDS.2296 or Psychrobacter_cryohalolentis_S24_bc20__testmultiplegenomes.RAST.CDS.354 | -
rxn05297_c0: GLUt2 | L-Glutamate [cytosol_0] + H+ [cytosol_0] -> L-Glutamate [extracellular_0] + H+ [extracellular_0] | several | - | Psychrobacter_cryohalolentis_S24_bc20__testmultiplegenomes.RAST.CDS.2296 | -
rxn05146_c0: ATP phosphohydrolase polar amino acid importing | H2O [cytosol_0] + ATP [cytosol_0] + L-Glutamate [extracellular_0] -> ADP [cytosol_0] + Phosphate [cytosol_0] + L-Glutamate [cytosol_0] + H+ [cytosol_0] | several | 3.6.3.21 | Psychrobacter_cryohalolentis_S24_bc20__testmultiplegenomes.RAST.CDS.373 or Psychrobacter_cryohalolentis_S24_bc20__testmultiplegenomes.RAST.CDS.371 or Psychrobacter_cryohalolentis_S24_bc20__testmultiplegenomes.RAST.CDS.372 or Psychrobacter_cryohalolentis_S24_bc20__testmultiplegenomes.RAST.CDS.370 | -
rxn05150_c0: zinc transport via ABC system | H2O [cytosol_0] + ATP [cytosol_0] + Zn2+ [extracellular_0] -> ADP [cytosol_0] + Phosphate [cytosol_0] + Zn2+ [cytosol_0] + H+ [cytosol_0] | several | 3.A.1.15.-, 7.2.2.s | Psychrobacter_cryohalolentis_S24_bc20__testmultiplegenomes.RAST.CDS.2533 or Psychrobacter_cryohalolentis_S24_bc20__testmultiplegenomes.RAST.CDS.2536 or Psychrobacter_cryohalolentis_S24_bc20__testmultiplegenomes.RAST.CDS.2535 | -
rxn05315_c0: ZN2t4 | Zn2+ [cytosol_0] + H+ [extracellular_0] + K+ [extracellular_0] <-> Zn2+ [extracellular_0] + H+ [cytosol_0] + K+ [cytosol_0] | several | - | Psychrobacter_cryohalolentis_S24_bc20__testmultiplegenomes.RAST.CDS.2664 | -
rxn05175_c0: spermidine transport via ABC system | H2O [cytosol_0] + ATP [cytosol_0] + Spermidine [extracellular_0] -> ADP [cytosol_0] + Phosphate [cytosol_0] + H+ [cytosol_0] + Spermidine [cytosol_0] | several | 3.6.3.31 | Psychrobacter_cryohalolentis_S24_bc20__testmultiplegenomes.RAST.CDS.262 or Psychrobacter_cryohalolentis_S24_bc20__testmultiplegenomes.RAST.CDS.2343 or Psychrobacter_cryohalolentis_S24_bc20__testmultiplegenomes.RAST.CDS.264 or Psychrobacter_cryohalolentis_S24_bc20__testmultiplegenomes.RAST.CDS.263 | -
rxn05652_c0: spermidine transport in via proton antiport | Spermidine [cytosol_0] + H+ [extracellular_0] <-> Spermidine [extracellular_0] + H+ [cytosol_0] | several | - | unknown gene | -
rxn05151_c0: ATP phosphohydrolase polar amino acid importing | H2O [cytosol_0] + ATP [cytosol_0] + L-Lysine [extracellular_0] -> ADP [cytosol_0] + Phosphate [cytosol_0] + L-Lysine [cytosol_0] + H+ [cytosol_0] | several | 3.6.3.21 | Psychrobacter_cryohalolentis_S24_bc20__testmultiplegenomes.RAST.CDS.359 | -
rxn05305_c0: L lysine transport out via proton antiport reversible | L-Lysine [cytosol_0] + H+ [extracellular_0] <-> L-Lysine [extracellular_0] + H+ [cytosol_0] | several | - | unknown gene | -
rxn08924_c0: Mg2 plus importing ATPase | H2O [cytosol_0] + ATP [cytosol_0] + Mg [extracellular_0] -> ADP [cytosol_0] + Phosphate [cytosol_0] + H+ [cytosol_0] + Mg [cytosol_0] | several | 3.6.3.2, 7.2.2.m | unknown gene | -
rxn05616_c0: magnesium transport in/out via permease (no H+) | Mg [cytosol_0] <-> Mg [extracellular_0] | several | 1.A.35.-.- | Psychrobacter_cryohalolentis_S24_bc20__testmultiplegenomes.RAST.CDS.707 | -